One subsystem of Faecimonas_sp017886705_corn_gapFilled_adapted (ParkinsonLab/Chicken_microbiome), a genome-scale metabolic model of an organism or community that the file does not name: 5 reactions and 2 genes.

- Glucose-1-phosphate <-> D-glucose-6-phosphate in the cytosol. alpha-D-Glucose 1-phosphate 1,6-phosphomutase (EC 5.4.2.2, 2.7.5.1), encoded by k141_201_268_1611.
- Ribose 1-phosphate <-> ribose-5-phosphate in the cytosol. D-Ribose 1,5-phosphomutase (EC 5.4.2.7, 2.7.5.6), encoded by k141_170_7948_9108 or k141_201_268_1611.
- alpha-D-Hexose 1-phosphate <-> alpha-D-Hexose 6-phosphate in the cytosol. alpha-D-Hexose 1-phosphate 1,6-phosphomutase (EC 5.4.2.2, 2.7.5.1), encoded by k141_201_268_1611.
- Glucose-1-phosphate <-> beta-D-Glucose 6-phosphate in the cytosol. alpha-D-glucose 1,6-phosphomutase (EC 5.4.2.2, 2.7.5.1), encoded by k141_201_268_1611.
- Ribose 1-phosphate <-> alpha-D-Ribose 5-phosphate in the cytosol. D-Ribose 1,5-phosphomutase (EC 5.4.2.7, 2.7.5.6), encoded by k141_170_7948_9108 or k141_201_268_1611.

Genes: k141_201_268_1611, k141_170_7948_9108

Subsystem: UDP-alpha-D-glucose biosynthesis I